One subsystem of Anabaena_sp__PCC_7108_net_KBase_model (jackmeersman/ComputationalBiologyResearch), a genome-scale metabolic model of Anabaena sp. PCC 7108: 5 reactions and 1 gene.
The model file names no subsystems; reactions are grouped by the subsystem or pathway that their identifiers have in BiGG, VMH, KEGG or MetaCyc, so a group may be only a fragment of its pathway.

1. rxn04723, EC 1.2.1.-
   H2O + NAD + 3-Methylsalicylaldehyde <=> NADH + 2 H+ + 3-Methylsalicylate  (cytosol_0)
   Genes: kb|g.32082.CDS.2730

2. rxn04737, EC 1.2.1.-
   H2O + NAD + 2-Naphthaldehyde <=> NADH + 2 H+ + 2-Naphthoic acid  (cytosol_0)
   Genes: kb|g.32082.CDS.2730

3. rxn04727, EC 1.2.1.-
   H2O + NAD + 1-Naphthaldehyde <=> NADH + 2 H+ + 1-Naphthoic acid  (cytosol_0)
   Genes: kb|g.32082.CDS.2730

4. salicylaldehyde:NAD+ oxidoreductase, EC 1.2.1.-, 1.2.1.65
   H2O + NAD + Salicylaldehyde <=> NADH + 2 H+ + SALC  (cytosol_0)
   Genes: kb|g.32082.CDS.2730

5. rxn04744, EC 1.2.1.-
   H2O + NAD + 4-Hydroxymethylsalicylaldehyde <=> NADH + 2 H+ + 4-Hydroxymethylsalicylate  (cytosol_0)
   Genes: kb|g.32082.CDS.2730

Subsystem: Naphthalene degradation